Pathway: Tyrosine metabolism - Bacillus sp. BS34A
KEGG pathway bacl00350
Organism: Bacillus sp. BS34A (Prokaryotes > Bacteria > Bacilli > Bacillus)
Projected from a reference pathway through KEGG orthologs, so not all of it need apply to this organism.
Class: Metabolism > Amino acid metabolism

Reactions
L-Tyrosine <=> 3-(4-Hydroxyphenyl)pyruvate. L-Tyrosine + 2-Oxoglutarate <=> 3-(4-Hydroxyphenyl)pyruvate + L-Glutamate (R00734, EC 2.6.1.1, 2.6.1.9). Catalysed by aspartate aminotransferase: aspB (BS34A_24650); histidinol-phosphate aminotransferase: hisC (BS34A_24910); aspartate aminotransferase: yhdR (BS34A_10770).
L-Tyrosine => 3-(4-Hydroxyphenyl)pyruvate. L-Tyrosine + H2O + Oxygen <=> 3-(4-Hydroxyphenyl)pyruvate + Ammonia + Hydrogen peroxide (R00729, EC 1.4.3.2). Catalysed by L-amino-acid oxidase: yobN (BS34A_21100).
Tyramine => 4-Hydroxyphenylacetaldehyde. Tyramine + H2O + Oxygen <=> 4-Hydroxyphenylacetaldehyde + Ammonia + Hydrogen peroxide (R02382, EC 1.4.3.4). Catalysed by monoamine oxidase: yobN.
4-Hydroxyphenylacetate => 3,4-Dihydroxyphenylacetate. 4-Hydroxyphenylacetate + Oxygen + NADH + H+ <=> 3,4-Dihydroxyphenylacetate + NAD+ + H2O (R02698, EC 1.14.14.9). Catalysed by 4-hydroxyphenylacetate 3-monooxygenase: yoaI (BS34A_20630).
Succinate semialdehyde => Succinate. Succinate semialdehyde + NAD+ + H2O <=> Succinate + NADH + H+ (R00713, EC 1.2.1.16). Catalysed by succinate-semialdehyde dehydrogenase / glutarate-semialdehyde dehydrogenase: gabD (BS34A_04490).
Succinate semialdehyde => Succinate. Succinate semialdehyde + NADP+ + H2O <=> Succinate + NADPH + H+ (R00714, EC 1.2.1.16, 1.2.1.79). Catalysed by succinate-semialdehyde dehydrogenase / glutarate-semialdehyde dehydrogenase: gabD.
Dopamine => 3,4-Dihydroxyphenylacetaldehyde. Dopamine + H2O + Oxygen <=> 3,4-Dihydroxyphenylacetaldehyde + Ammonia + Hydrogen peroxide (R04300, EC 1.4.3.4). Catalysed by monoamine oxidase: yobN.
3-Methoxytyramine => 3-Methoxy-4-hydroxyphenylacetaldehyde. 3-Methoxytyramine + H2O + Oxygen <=> 3-Methoxy-4-hydroxyphenylacetaldehyde + Hydrogen peroxide + Ammonia (R04890, EC 1.4.3.4). Catalysed by monoamine oxidase: yobN.
L-Noradrenaline => 3,4-Dihydroxymandelaldehyde. L-Noradrenaline + H2O + Oxygen <=> 3,4-Dihydroxymandelaldehyde + Ammonia + Hydrogen peroxide (R02532, EC 1.4.3.4). Catalysed by monoamine oxidase: yobN.
L-Normetanephrine => 3-Methoxy-4-hydroxyphenylglycolaldehyde. L-Normetanephrine + H2O + Oxygen <=> 3-Methoxy-4-hydroxyphenylglycolaldehyde + Ammonia + Hydrogen peroxide (R04893, EC 1.4.3.4). Catalysed by monoamine oxidase: yobN.
L-Adrenaline => 3,4-Dihydroxymandelaldehyde. L-Adrenaline + H2O + Oxygen <=> 3,4-Dihydroxymandelaldehyde + Methylamine + Hydrogen peroxide (R02919, EC 1.4.3.4). Catalysed by monoamine oxidase: yobN.
L-Metanephrine => 3-Methoxy-4-hydroxyphenylglycolaldehyde. L-Metanephrine + H2O + Oxygen <=> 3-Methoxy-4-hydroxyphenylglycolaldehyde + Hydrogen peroxide + Methylamine (R04894, EC 1.4.3.4). Catalysed by monoamine oxidase: yobN.
3-Hydroxyphenylacetate => 3,4-Dihydroxyphenylacetate. 3-Hydroxyphenylacetate + Oxygen + NADH + H+ <=> 3,4-Dihydroxyphenylacetate + NAD+ + H2O (R03299, EC 1.14.14.9). Catalysed by 4-hydroxyphenylacetate 3-monooxygenase: yoaI.
3,4-Dihydroxyphenylethyleneglycol <=> 3,4-Dihydroxymandelaldehyde. 3,4-Dihydroxyphenylethyleneglycol + NAD+ <=> 3,4-Dihydroxymandelaldehyde + NADH + H+ (R04880, EC 1.1.1.1). Catalysed by S-(hydroxymethyl)glutathione dehydrogenase / alcohol dehydrogenase: adhB (BS34A_29430).
